Valine, leucine and isoleucine biosynthesis in Bifidobacterium animalis subsp. lactis BLC1
Subsystem of Path2Models BMID000000142006, a genome-scale metabolic model of Bifidobacterium animalis subsp. lactis BLC1. It holds 24 reactions and 11 genes.
The model assigns no subsystems; reactions are grouped by the KEGG pathway of their KEGG reaction, so a group may be only a fragment of its pathway. Arrows are two-way because the pipeline did not curate directions.

1. R03898, EC 4.2.1.35
   H2O + citraconate(2-) <=> D-erythro-3-methylmalate(2-)  (intracellular)
   Genes: BLC1_0231 or BLC1_0232

2. (2R,3S)-3-methylmalate:NAD+ oxidoreductase, EC 1.1.1.85, 1.1.1.n5
   NADH(2-) + CO(2) + 2-oxobutanoate <=> D-erythro-3-methylmalate(2-) + NAD(+)  (intracellular)
   Genes: BLC1_1319

3. 3-Isopropylmalate:NAD+ oxidoreductase, EC 1.1.1.85
   H(+) + NADH(2-) + (2S)-2-isopropyl-3-oxosuccinate(2-) <=> NAD(+) + (2R,3S)-3-isopropylmalate(2-)  (intracellular)
   Genes: BLC1_1319

4. 3-Isopropylmalate hydro-lyase, EC 4.2.1.33
   (2R,3S)-3-isopropylmalate(2-) <=> 2-isopropylmaleate(2-) + H2O  (intracellular)
   Genes: BLC1_0231 or BLC1_0232

5. 2-Isopropylmalate hydro-lyase, EC 4.2.1.33
   (2S)-2-isopropylmalate(2-) <=> 2-isopropylmaleate(2-) + H2O  (intracellular)
   Genes: BLC1_0231 or BLC1_0232

6. L-leucine:NAD+ oxidoreductase (deaminating), EC 1.4.1.9
   H(+) + NADH(2-) + NH4(+) + 4-methyl-2-oxopentanoate <=> L-leucine zwitterion + H2O + NAD(+)  (intracellular)
   Genes: BLC1_0857

7. L-Leucine:2-oxoglutarate aminotransferase, EC 2.6.1.42, 2.6.1.6, 2.6.1.67
   4-methyl-2-oxopentanoate + L-glutamate <=> L-leucine zwitterion + 2-oxoglutarate  (intracellular)
   Genes: BLC1_0857

8. L-Valine:2-oxoglutarate aminotransferase, EC 2.6.1.42, 2.6.1.6
   3-methyl-2-oxobutanoate + L-glutamate <=> L-valine zwitterion + 2-oxoglutarate  (intracellular)
   Genes: BLC1_0857 or BLC1_0806

9. L-Isoleucine:2-oxoglutarate aminotransferase, EC 2.6.1.42, 2.6.1.67
   2-oxoglutarate + L-isoleucine zwitterion <=> (S)-3-methyl-2-oxovalerate + L-glutamate  (intracellular)
   Genes: BLC1_0857

10. (R)-2,3-Dihydroxy-3-methylpentanoate hydro-lyase, EC 4.2.1.9
   H2O + (S)-3-methyl-2-oxovalerate <=> (2R,3R)-2,3-dihydroxy-3-methylpentanoate  (intracellular)
   Genes: BLC1_0602

11. (R)-2,3-Dihydroxy-3-methylpentanoate:NADP+ oxidoreductase (isomerizing), EC 1.1.1.86
   H(+) + (R)-3-hydroxy-3-methyl-2-oxopentanoate + NADPH <=> (2R,3R)-2,3-dihydroxy-3-methylpentanoate + NADP(+)  (intracellular)
   Genes: BLC1_0139

12. (R)-2,3-Dihydroxy-3-methylbutanoate:NADP+ oxidoreductase (isomerizing), EC 1.1.1.86
   H(+) + 3-hydroxy-3-methyl-2-oxobutanoate + NADPH <=> NADP(+) + 2,3-dihydroxy-3-methylbutanoate  (intracellular)
   Genes: BLC1_0139

13. 2,3-Dihydroxy-3-methylbutanoate hydro-lyase, EC 4.2.1.9
   2,3-dihydroxy-3-methylbutanoate <=> H2O + 3-methyl-2-oxobutanoate  (intracellular)
   Genes: BLC1_0602

14. acetyl-CoA:3-methyl-2-oxobutanoate C-acetyltransferase (thioester-hydrolysing, carboxymethyl-forming), EC 2.3.3.13, 4.1.3.12
   H2O + acetyl-CoA(4-) + 3-methyl-2-oxobutanoate <=> H(+) + CoA + (2S)-2-isopropylmalate(2-)  (intracellular)
   Genes: BLC1_0208

15. L-Valine:pyruvate aminotransferase, EC 2.6.1.66
   3-methyl-2-oxobutanoate + L-alanine zwitterion <=> L-valine zwitterion + pyruvate  (intracellular)
   Genes: BLC1_0806 or BLC1_0857

16. pyruvate:2-oxobutanoate acetaldehydetransferase (decarboxylating), EC 2.2.1.6, 4.1.3.18
   H(+) + 2-oxobutanoate + pyruvate <=> (S)-2-hydroxy-2-ethyl-3-oxobutanoate + CO(2)  (intracellular)
   Genes: BLC1_0265 or BLC1_0266

17. (S)-2-Aceto-2-hydroxybutanoate:NADP+ oxidoreductase (isomerizing), EC 1.1.1.86, 5.4.99.3
   (S)-2-hydroxy-2-ethyl-3-oxobutanoate <=> (R)-3-hydroxy-3-methyl-2-oxopentanoate  (intracellular)
   Genes: BLC1_0139

18. pyruvate:pyruvate acetaldehydetransferase (decarboxylating), EC 2.2.1.6, 4.1.3.18
   H(+) + 2 pyruvate <=> CO(2) + 2-acetyllactate  (intracellular)
   Genes: BLC1_0265 or BLC1_0266

19. 2-Acetolactate methylmutase, EC 1.1.1.86, 5.4.99.3
   3-hydroxy-3-methyl-2-oxobutanoate <=> 2-acetyllactate  (intracellular)
   Genes: BLC1_0139

20. R01652, EC 1.1.1.85
   H(+) + (2S)-2-isopropyl-3-oxosuccinate(2-) <=> CO(2) + 4-methyl-2-oxopentanoate  (intracellular)
   Genes: BLC1_1319

21. L-Valine:NAD+ oxidoreductase(deaminating), EC 1.4.1.23, 1.4.1.9
   H(+) + NADH(2-) + NH4(+) + 3-methyl-2-oxobutanoate <=> L-valine zwitterion + H2O + NAD(+)  (intracellular)
   Genes: BLC1_0806 or BLC1_0857

22. L-Isoleucine:NAD+ oxidoreductase(deaminating), EC 1.4.1.9
   H2O + L-isoleucine zwitterion + NAD(+) <=> H(+) + NADH(2-) + NH4(+) + (S)-3-methyl-2-oxovalerate  (intracellular)
   Genes: BLC1_0857

23. L-threonine ammonia-lyase (2-oxobutanoate-forming), EC 4.3.1.19
   NH4(+) + 2-oxobutanoate <=> L-threonine zwitterion  (intracellular)
   Genes: BLC1_1534

24. (R)-2-Methylmalate hydro-lyase, EC 4.2.1.35
   H2O + citraconate(2-) <=> D-citramalate(2-)  (intracellular)
   Genes: BLC1_0231 or BLC1_0232

Genes: BLC1_1534, BLC1_0857, BLC1_0806, BLC1_0231, BLC1_0232, BLC1_1319, BLC1_0139, BLC1_0208, BLC1_0602, BLC1_0265, BLC1_0266